One subsystem of Generated by homology with MetaCyc database (JunGeng/Microbiota-D3), a genome-scale metabolic model of an organism or community that the file does not name: 6 reactions and 10 genes.

1. guanine deaminase, EC 3.5.4.3
   guanine + H+ + H2O → ammonium + xanthine  (system)
   Genes: WP_004607741.1
   Rhea 14666; KEGG R01676

2. xanthine:NAD+ oxidoreductase;xanthine dehydrogenase, EC 1.17.1.4
   NAD+ + H2O + xanthine ⇌ NADH + H+ + urate  (system)
   Genes: WP_004607739.1 or WP_004607740.1
   Rhea 16672; KEGG R02103

3. acetate kinase, EC 2.7.2.1
   acetate + ATP ⇌ acetyl phosphate + ADP  (system)
   Genes: WP_004606187.1
   Rhea 11355; KEGG R00315

4. glycine reductase, EC 1.21.4.2
   glycine + H+ + phosphate + Red-Thioredoxin → acetyl phosphate + ammonium + Ox-Thioredoxin + H2O  (system)
   Genes: WP_004606316.1 or WP_025643674.1 or WP_082210532.1 or WP_130574597.1
   Rhea 12234; KEGG R07226

5. hypoxanthine hydroxylase;hypoxanthine dehydrogenase, EC 1.17.1.4
   hypoxanthine + NAD+ + H2O → NADH + H+ + xanthine  (system)
   Genes: WP_004607739.1 or WP_004607740.1
   Rhea 24671; KEGG R01768

6. methenyl tetrahydrofolate cyclohydrolase;methenyltetrahydrofolate cyclohydrolase;5,10-methenyltetrahydrofolate 5-hydrolase (decyclizing);5,10-methenyl-tetrahydropteroyl-[gamma-Glu] 5-hydrolase (decyclizing), EC 3.5.4.9
   5-10-METHENYL-THF-GLU-N + H2O ⇌ FORMYL-THF-GLU-N + H+  (system)
   Genes: WP_004606626.1 or WP_039909668.1
   Rhea 23703; KEGG R01655

Subsystem: purine nucleobases degradation I (anaerobic)